AGORA2 Bacteroides sp 4 3 47FAA: genome-scale metabolic model of Bacteroides sp 4 3 47FAA (version 2.01)
AGORA2 reconstructs the metabolism of human-associated microbes: drafts from KBase/ModelSEED refined with the DEMETER pipeline (Heinken et al. 2023, PMID 36658342).

The model has 2088 reactions, 1821 metabolites and 782 genes. Metabolites by compartment: cytosol 969, extracellular space 426, periplasm 426.

Subsystems (reactions, genes):
- Transport, periplasmatic: 524, 0
- Exchange/demand reaction: 442, 108
- Drug metabolism: 180, 5
- Fatty acid synthesis: 115, 17
- Glycerophospholipid metabolism: 109, 14
- Nucleotide interconversion: 67, 38
- Cell wall biosynthesis: 39, 17
- Folate metabolism: 31, 29
- Lipopolysaccharide biosynthesis: 30, 10
- Vitamin B12 metabolism: 26, 22
- Valine, leucine, and isoleucine metabolism: 24, 15
- Glycine, serine, alanine, and threonine metabolism: 22, 25
- Pyrimidine synthesis: 22, 17
- Glycolysis/gluconeogenesis: 21, 30
- Arginine and proline metabolism: 19, 20
- Peptide metabolism: 18, 6
- Pentose phosphate pathway: 18, 22
- Biotin metabolism: 17, 9
- Citric acid cycle: 17, 17
- Aminosugar metabolism: 15, 31
- Methionine and cysteine metabolism: 15, 19
- NAD metabolism: 15, 14
- Pentose and glucuronate interconversions: 14, 16
- Starch and sucrose metabolism: 14, 18
- Histidine metabolism: 14, 13
- Vitamin B6 metabolism: 13, 12
- Ubiquinone and other terpenoid-quinone biosynthesis: 13, 11
- Vitamin B2 metabolism: 13, 14
- Fructose and mannose metabolism: 13, 16
- Pyruvate metabolism: 12, 13
- Purine synthesis: 12, 12
- Glutamate metabolism: 12, 15
- Phenylalanine metabolism: 12, 16
- CoA synthesis: 11, 10
- Thiamine metabolism: 11, 15
- Alanine and aspartate metabolism: 11, 19
- Reactions with no subsystem: 10, 1
- Terpenoid backbone biosynthesis: 10, 8
- Pyrimidine catabolism: 10, 9
- Lysine metabolism: 9, 12
- Purine catabolism: 9, 8
- Tryptophan metabolism: 9, 15
- Urea cycle: 6, 5
- Tyrosine metabolism: 5, 10
- Plant polysaccharide degradation: 5, 3
- Glyoxylate and dicarboxylate metabolism: 5, 7
- Propanoate metabolism: 5, 7
- Galactose metabolism: 4, 26
- Inositol phosphate metabolism: 4, 2
- Unassigned: 4, 4
- Fatty acid oxidation: 3, 8
- Tetrahydrobiopterin metabolism: 3, 2
- Bile acid metabolism: 3, 0
- Butanoate metabolism: 2, 2
- Cholesterol metabolism: 2, 2
- Others: 2, 2
- Nucleotide sugar metabolism: 2, 3
- Sulfur metabolism: 2, 3
- ROS detoxification: 2, 5
- Aminobenzoate degradation: 1, 2
- Nucleotide salvage pathway: 1, 1
- Phosphonate and phosphinate metabolism: 1, 1
- Glutathione metabolism: 1, 6
- Beta-alanine metabolism: 1, 1
- Benzoate degradation: 1, 1
- Heparan sulfate degradation: 1, 3
- tRNA Charging: 1, 1
- Miscellaneous: 1, 1
- Aminophosphonate metabolism: 1, 1
- Zeatin biosynthesis: 1, 1

Biomass reaction biomass536: 0.0078094 acyl carrier protein + 0.029088 Peptidoglycan polymer (n subunits) + 0.50006 L-alanine + 0.0078094 S-Adenosyl-L-methionine + 0.28827 L-arginine + 0.23468 L-asparagine + 0.23468 L-aspartate + 40.1701 ATP + 0.0078094 calcium(2+) + 0.0078094 Chloride + 0.0078094 Coenzyme A + 0.0078094 Co2+ + 0.029088 core oligosaccharide lipid A + 0.12988 CTP + 0.0078094 Cu2+ + 0.08898 L-cysteine + 0.011747 dATP + 0.011747 dCTP + 0.011747 dGTP + DNA replication + 0.02504 dTDP-L-rhamnose + 0.011747 dTTP + 0.0078094 Flavin adenine dinucleotide oxidized + 0.0078094 Fe2+ + 0.0078094 Fe3+ + 0.25601 L-glutamine + 0.25601 L-glutamate + 0.5958 Glycine + 0.2091 GTP + 34.7965 Water + 0.092623 L-histidine + 0.28255 L-isoleucine + 0.0078094 potassium + 0.02504 KDO(2)-lipid IV(A) with laurate + 0.43866 L-leucine + 0.33355 L-lysine + 0.14934 L-methionine + 0.0078094 magnesium + 0.0078094 Mn2+ + 0.0078094 Nicotinamide adenine dinucleotide + 0.0078094 Nicotinamide adenine dinucleotide phosphate + 0.18056 L-phenylalanine + 0.21543 L-proline + Protein biosynthesis + 0.0078094 Pyridoxal 5-phosphate + 0.0078094 Riboflavin + RNA transcription + 0.2097 L-serine + 0.0078094 sulfate + 0.24665 L-threonine + 0.055157 L-tryptophan + 0.13425 L-tyrosine + 0.029088 Undecaprenyl diphosphate + 0.14027 UTP + 0.4116 L-valine + 0.0078094 Zinc => 0.029088 Peptidoglycan polymer (n-1 subunits) + 40 ADP + 0.0078094 apoprotein + Produced biomass + 40 proton + 39.9922 hydrogenphosphate + 0.6024 Diphosphate